Gut microbiome atlas model msp_0104: Citrate cycle (TCA cycle)
Organism: Emergencia timonensis (metagenomic species pangenome msp_0104)
7 reactions.
The model file names no subsystems; reactions are grouped by the subsystem or pathway that their identifiers have in BiGG, VMH, KEGG or MetaCyc, so a group may be only a fragment of its pathway.

reaction | equation | compartment | EC | gene rule | PMID
rxn00250: Pyruvate:carbon-dioxide ligase (ADP-forming) | ATP + Pyruvate + H2CO3 <=> ADP + Phosphate + Oxaloacetate + H+ | cytosol | 6.4.1.1 | - | -
rxn00505: Isocitrate:NAD+ oxidoreductase (decarboxylating) | NAD + Isocitrate => NADH + CO2 + 2-Oxoglutarate | cytosol | 1.1.1.41, 1.1.1.286 | - | -
rxn14048: 2-oxoglutarate:ferredoxin oxidoreductase (decarboxylating) | CoA + 2-Oxoglutarate + 2 Oxidizedferredoxin => CO2 + 2 H+ + Succinyl-CoA + 2 Reducedferredoxin | cytosol | 1.2.7.3 | - | -
rxn00799: (S)-Malate hydro-lyase | L-Malate <=> H2O + Fumarate | cytosol | 4.2.1.2 | - | -
rxn06109: Succinate:ubiquinone oxidoreductase | Succinate + Q <=> Fumarate + QH2 | cytosol | 1.3.5.1 | - | -
rxn00974: citrate hydro-lyase | Citrate <=> H2O + cis-Aconitate | cytosol | 4.2.1.3, 4.2.1.4 | - | -
rxn01388: isocitrate hydro-lyase | Isocitrate <=> H2O + cis-Aconitate | cytosol | 4.2.1.3 | - | -